One subsystem of m9-EX_glc_e:7.44-controlContext_Model (extrevaro/e-merlin), a genome-scale metabolic model of Pseudomonas putida KT2440: 4 reactions and 4 genes.
The model file names no subsystems; reactions are grouped by the subsystem or pathway that their identifiers have in BiGG, VMH, KEGG or MetaCyc, so a group may be only a fragment of its pathway.

- 2 Glyoxylate + H+ → 2-Hydroxy-3-oxopropanoate + CO2 in the cytosol. Glyoxalate carboligase (EC 4.1.1.47), encoded by PP_4297.
- ATP C10H12N5O13P3 + (R)-Glycerate → 3-Phospho-D-glycerate + ADP C10H12N5O10P2 + H+ in the cytosol. Glycerate kinase (EC 2.7.1.31), encoded by PP_3178.
- Glyoxylate + H+ + NADH → Glycolate C2H3O3 + NAD+ in the cytosol. Glycolate dehydrogenase (NAD) (EC 1.1.1.26, 1.1.1.29, 1.1.1.79), encoded by PP_0762.
- Glyoxylate + H+ + NADPH → Glycolate C2H3O3 + NADP+ in the cytosol. Glycolate dehydrogenase (NADP) (EC 1.1.1.79), encoded by PP_4300.

Genes: PP_4297, PP_3178, PP_0762, PP_4300

Subsystem: Glyoxylate Metabolism